One subsystem of Path2Models BMID000000141268, a genome-scale metabolic model of Methanosphaera stadtmanae (strain ATCC 43021 / DSM 3091 / JCM 11832 / MCB-3): 2 reactions and 2 genes.
The model assigns no subsystems; reactions are grouped by the KEGG pathway of their KEGG reaction, so a group may be only a fragment of its pathway. Arrows are two-way because the pipeline did not curate directions.

- CoA + 3-oxohexanoyl-CoA ⇌ acetyl-CoA(4-) + butanoyl-CoA in the intracellular. butanoyl-CoA:acetyl-CoA C-butanoyltransferase (EC 2.3.1.155, 2.3.1.16, 2.3.1.9), encoded by MSP_RS00575.
- H2O + palmitoyl-CoA ⇌ H(+) + palmitate + CoA in the intracellular. Palmitoyl-CoA hydrolase (EC 3.1.2.2, 3.1.2.22), encoded by MSP_RS02255.

Subsystem: Fatty acid elongation